Cardiolipin Biosynthesis CL(18:0/20:4(5Z,8Z,11Z,14Z)/16:1(9Z)/18:0) (SMP0028245, PW029122)

Organism: Homo sapiens
Category: Metabolic

Description
Cardiolipin (CL) is an important component of the inner mitochondrial membrane where it constitutes about 20% of the total lipid composition. It is essential for the optimal function of numerous enzymes that are involved in mitochondrial energy metabolism. (Wikipedia) Cardiolipin biosynthesis occurs mainly in the mitochondria, but there also exists an alternative synthesis route for CDP-diacylglycerol that takes place in the endoplasmic reticulum. This second route may supplement this pathway. All membrane-localized enzymes are coloured dark green in the image. First, dihydroxyacetone phosphate (or glycerone phosphate) from glycolysis is used by the cytosolic enzyme glycerol-3-phosphate dehydrogenase [NAD(+)] to synthesize sn-glycerol 3-phosphate. Second, the mitochondrial outer membrane enzyme glycerol-3-phosphate acyltransferase esterifies an acyl-group to the sn-1 position of sn-glycerol 3-phosphate to form 1-acyl-sn-glycerol 3-phosphate (lysophosphatidic acid or LPA). Third, the enzyme 1-acyl-sn-glycerol-3-phosphate acyltransferase converts LPA into phosphatidic acid (PA or 1,2-diacyl-sn-glycerol 3-phosphate) by esterifying an acyl-group to the sn-2 position of the glycerol backbone. PA is then transferred to the inner mitochondrial membrane to continue cardiolipin synthesis. Fourth, magnesium-dependent phosphatidate cytidylyltransferase catalyzes the conversion of PA into CDP-diacylglycerol. Fifth, CDP-diacylglycerol--glycerol-3-phosphate 3-phosphatidyltransferase synthesizes phosphatidylglycerophosphate (PGP). Sixth, phosphatidylglycerophosphatase and protein-tyrosine phosphatase dephosphorylates PGP to form phosphatidylglycerol (PG). Last, cardiolipin synthase catalyzes the synthesis of cardiolipin by transferring a phosphatidyl group from a second CDP-diacylglycerol to PG. It requires a divalent metal cation cofactor.

Reactions
1. NADH + Dihydroxyacetone phosphate + Hydrogen Ion => NAD + Glycerol 3-phosphate; catalyst: Glycerol-3-phosphate dehydrogenase [NAD(+)], cytoplasmic (GPD1)
2. Stearoyl-CoA + Glycerol 3-phosphate => Coenzyme A + LPA(18:0/0:0); catalyst: Glycerol-3-phosphate acyltransferase 1, mitochondrial (GPAM)
3. LPA(18:0/0:0) + Arachidonyl-CoA => Coenzyme A + PA(18:0/20:4(5Z,8Z,11Z,14Z)); catalyst: 1-acyl-sn-glycerol-3-phosphate acyltransferase epsilon (AGPAT5)
4. Cytidine triphosphate + PA(18:0/20:4(5Z,8Z,11Z,14Z)) => CDP-DG(18:0/20:4(5Z,8Z,11Z,14Z)) + Pyrophosphate; catalyst: Phosphatidate cytidylyltransferase 2 (CDS2); EC 2.7.7.41
5. CDP-DG(18:0/20:4(5Z,8Z,11Z,14Z)) + Glycerol 3-phosphate => PGP(18:0/20:4(5Z,8Z,11Z,14Z)) + Cytidine monophosphate; catalyst: CDP-diacylglycerol--glycerol-3-phosphate 3-phosphatidyltransferase, mitochondrial (PGS1); EC 2.7.8.5
6. PGP(18:0/20:4(5Z,8Z,11Z,14Z)) + Water => PG(18:0/20:4(5Z,8Z,11Z,14Z)) + Phosphate; catalyst: Phosphatidylglycerophosphatase and protein-tyrosine phosphatase 1 (PTPMT1)
7. PG(18:0/20:4(5Z,8Z,11Z,14Z)) + CDP-DG(16:1(9Z)/18:0) => Cytidine monophosphate + CL(18:0/20:4(5Z,8Z,11Z,14Z)/16:1(9Z)/18:0); catalyst: Cardiolipin synthase (CRLS1)

Linked pathways
Glycolysis via Dihydroxyacetone phosphate

Proteins
Phosphatidate cytidylyltransferase 2 (CDS2, O95674); Cardiolipin synthase (CRLS1, Q9UJA2); CDP-diacylglycerol--glycerol-3-phosphate 3-phosphatidyltransferase, mitochondrial (PGS1, Q32NB8); Glycerol-3-phosphate acyltransferase 1, mitochondrial (GPAM, Q9HCL2); Glycerol-3-phosphate dehydrogenase [NAD(+)], cytoplasmic (GPD1, P21695); Phosphatidylglycerophosphatase and protein-tyrosine phosphatase 1 (PTPMT1, Q8WUK0); 1-acyl-sn-glycerol-3-phosphate acyltransferase epsilon (AGPAT5, Q9NUQ2)

Metabolites
Arachidonyl-CoA; CDP-DG(16:1(9Z)/18:0); CDP-DG(18:0/20:4(5Z,8Z,11Z,14Z)); CL(18:0/20:4(5Z,8Z,11Z,14Z)/16:1(9Z)/18:0); Coenzyme A; Cytidine monophosphate; Cytidine triphosphate; Dihydroxyacetone phosphate; Glycerol 3-phosphate; Hydrogen Ion; LPA(18:0/0:0); NAD; NADH; PA(18:0/20:4(5Z,8Z,11Z,14Z)); PG(18:0/20:4(5Z,8Z,11Z,14Z)); PGP(18:0/20:4(5Z,8Z,11Z,14Z)); Phosphate; Pyrophosphate; Stearoyl-CoA; Water

References
PMID 16678169, PMID 21173190, PMID 22409430, PMID 18238778, PMID 16460752, PMID 24549054, PMID 7772607, PMID 14702039, PMID 17974005